One subsystem of Gut microbiome atlas model msp_0098, a genome-scale metabolic model of Parabacteroides gordonii (metagenomic species pangenome msp_0098): 25 reactions.
The model file names no subsystems; reactions are grouped by the subsystem or pathway that their identifiers have in BiGG, VMH, KEGG or MetaCyc, so a group may be only a fragment of its pathway.

1. UTP:alpha-D-glucose-1-phosphate uridylyltransferase, EC 2.7.7.9
   UTP + Glucose-1-phosphate <=> PPi + UDP-glucose  (cytosol)

2. UDPglucose:NAD+ oxidoreductase, EC 1.1.1.22
   H2O + 2 NAD + UDP-glucose => 2 NADH + 3 H+ + UDPglucuronate  (cytosol)

3. D-xylose:NADP+ 1-oxidoreductase, EC 1.1.1.179
   NADP + Xylose <=> NADPH + H+ + D-Xylonolactone  (cytosol)

4. D-Altronate hydro-lyase, EC 4.2.1.7
   D-Altronate => H2O + 2-keto-3-deoxygluconate  (cytosol)

5. ATP:D-xylulose 5-phosphotransferase, EC 2.7.1.17
   ATP + D-Lyxulose => ADP + D-Xylulose5-phosphate  (cytosol)

6. L-ribulose-5-phosphate 4-epimerase, EC 5.1.3.4
   L-ribulose-5-phosphate <=> D-Xylulose5-phosphate  (cytosol)

7. L-Arabitol:NAD+ 1-oxidoreductase, EC 1.1.1.21
   NADH + H+ + L-Arabinose => NAD + L-Lyxitol  (cytosol)

8. L-Arabitol:NADP+ 1-oxidoreductase, EC 1.1.1.21
   NADPH + H+ + L-Arabinose => NADP + L-Lyxitol  (cytosol)

9. L-Arabinose ketol-isomerase, EC 5.3.1.4
   L-Arabinose <=> L-Ribulose  (cytosol)

10. ATP:L-ribulose 5-phosphotransferase, EC 2.7.1.16
   ATP + L-Ribulose => ADP + L-ribulose-5-phosphate  (cytosol)

11. Xylitol:NAD+ 2-oxidoreductase (D-xylulose-forming), EC 1.1.1.9
   NADH + H+ + D-Lyxulose => NAD + Xylitol  (cytosol)

12. D-Lyxose ketol-isomerase, EC 5.3.1.15
   D-Lyxulose <=> D-Lyxose  (cytosol)

13. ATP:L-rhamnulose 1-phosphotransferase, EC 2.7.1.5
   ATP + L-Lyxulose <=> ADP + L-Xylulose 1-phosphate  (cytosol)

14. L-Xylulose 1-phosphate lactaldehyde-lyase, EC 4.1.2.19
   L-Xylulose 1-phosphate => Glycerone-phosphate + Glycolaldehyde  (cytosol)

15. D-Galacturonate ketol-isomerase, EC 5.3.1.12
   D-Galacturonate <=> D-Tagaturonate  (cytosol)

16. D-Altronate:NAD+ 3-oxidoreductase, EC 1.1.1.58
   NAD + D-Altronate <=> NADH + H+ + D-Tagaturonate  (cytosol)

17. 4-(4-Deoxy-alpha-D-gluc-4-enuronosyl)-D-galacturonate lyase, EC 4.2.2.6
   4-(4-Deoxy-alpha-D-gluc-4-enuronosyl)-D-galacturonate => 2 5-Dehydro-4-deoxy-D-glucuronate  (cytosol)

18. 5-Dehydro-4-deoxy-D-glucuronate ketol-isomerase, EC 5.3.1.17
   5-Dehydro-4-deoxy-D-glucuronate <=> 2,5-Diketo-3-deoxy-D-gluconate  (cytosol)

19. 2-Dehydro-3-deoxy-D-gluconate:NAD+ 5-oxidoreductase, EC 1.1.1.125, 1.1.1.127
   NADH + H+ + 2,5-Diketo-3-deoxy-D-gluconate => NAD + 2-keto-3-deoxygluconate  (cytosol)

20. D-mannonate hydro-lyase, EC 4.2.1.8
   D-Mannonate => H2O + 2-keto-3-deoxygluconate  (cytosol)

21. D-arabinitol:NADP+ oxidoreductase, EC 1.1.1.287
   NADPH + H+ + D-Lyxulose => NADP + D-Lyxitol  (cytosol)

22. D-arabinitol:NADP+ oxidoreductase, EC 1.1.1.287
   NADP + D-Lyxitol <=> NADPH + H+ + D-Ribulose  (cytosol)

23. ATP:D-ribulose 5-phosphotransferase, EC 2.7.1.16, 2.7.1.47
   ATP + D-Ribulose => ADP + D-Ribulose5-phosphate  (cytosol)

24. beta-D-Glucuronoside glucuronosohydrolase, EC 3.2.1.31
   H2O + Glucuronide => Alcohol + Glucuronate  (cytosol)

25. D-Glucuronate ketol-isomerase, EC 5.3.1.12
   Glucuronate <=> D-Fructuronate  (cytosol)

Subsystem: Pentose and glucuronate interconversions